GCF_009876345.1 (pascalaldo/bigg_models_data): ATP-driven transport
Organism: an organism or community that the file does not name
13 reactions and 22 genes.
The model file names no subsystems; reactions are grouped by the subsystem or pathway that their identifiers have in BiGG, VMH, KEGG or MetaCyc, so a group may be only a fragment of its pathway.

reaction | equation | compartment | EC | gene rule | PMID
ARGabc: L-arginine transport via ABC system | L-Arginine [extracellular space] + ATP [cytosol] + H2O [cytosol] => ADP [cytosol] + L-Arginine [cytosol] + H+ [cytosol] + Phosphate [cytosol] | several | 3.6.3.21 | CLOINNGCF_009876345_03135 or CLOINNGCF_009876345_05765 or CLOINNGCF_009876345_05770 or CLOINNGCF_009876345_07105 or (CLOINNGCF_009876345_22160 and CLOINNGCF_009876345_22165 and CLOINNGCF_009876345_22170) | -
ASNabc: L-asparagine transport via ABC system | L-Asparagine [extracellular space] + ATP [cytosol] + H2O [cytosol] => ADP [cytosol] + L-Asparagine [cytosol] + H+ [cytosol] + Phosphate [cytosol] | several | - | CLOINNGCF_009876345_03135 or CLOINNGCF_009876345_05765 or CLOINNGCF_009876345_05770 or CLOINNGCF_009876345_07105 | -
GLYabc: Glycine transport via ABC system | ATP [cytosol] + Glycine [extracellular space] + H2O [cytosol] => ADP [cytosol] + Glycine [cytosol] + H+ [cytosol] + Phosphate [cytosol] | several | - | CLOINNGCF_009876345_03135 or CLOINNGCF_009876345_05765 or CLOINNGCF_009876345_05770 or CLOINNGCF_009876345_07105 | -
LYSabc: L-lysine transport via ABC system | ATP [cytosol] + H2O [cytosol] + L-Lysine [extracellular space] => ADP [cytosol] + H+ [cytosol] + L-Lysine [cytosol] + Phosphate [cytosol] | several | 3.6.3.21 | CLOINNGCF_009876345_03135 or CLOINNGCF_009876345_05765 or CLOINNGCF_009876345_05770 or CLOINNGCF_009876345_07105 | -
NAabc | ATP [cytosol] + H2O [cytosol] + Sodium [extracellular space] => ADP [cytosol] + H+ [cytosol] + Sodium [cytosol] + Phosphate [cytosol] | several | - | CLOINNGCF_009876345_00595 or CLOINNGCF_009876345_09410 or CLOINNGCF_009876345_09605 | -
NO3abc | ATP [cytosol] + H2O [cytosol] + Nitrate [extracellular space] => ADP [cytosol] + H+ [cytosol] + Nitrate [cytosol] + Phosphate [cytosol] | several | - | CLOINNGCF_009876345_17855 or CLOINNGCF_009876345_22015 or (CLOINNGCF_009876345_20880 and CLOINNGCF_009876345_20885 and CLOINNGCF_009876345_20890) | -
PHEabc | ATP [cytosol] + H2O [cytosol] + L-Phenylalanine [extracellular space] => ADP [cytosol] + H+ [cytosol] + L-Phenylalanine [cytosol] + Phosphate [cytosol] | several | - | CLOINNGCF_009876345_03135 or CLOINNGCF_009876345_05765 or CLOINNGCF_009876345_05770 or CLOINNGCF_009876345_07105 | -
PPATabc | ATP [cytosol] + H2O [cytosol] + Phosphonate [extracellular space] => ADP [cytosol] + H+ [cytosol] + Phosphate [cytosol] + Phosphonate [cytosol] | several | - | CLOINNGCF_009876345_09065 or CLOINNGCF_009876345_09080 | -
RAFFabc: Raffinose transport via ABC system (import) | ATP [cytosol] + H2O [cytosol] + Raffinose [extracellular space] => ADP [cytosol] + H+ [cytosol] + Phosphate [cytosol] + Raffinose [cytosol] | several | - | - | -
SERabc: L-serine transport via ABC system | ATP [cytosol] + H2O [cytosol] + L-Serine [extracellular space] => ADP [cytosol] + H+ [cytosol] + Phosphate [cytosol] + L-Serine [cytosol] | several | - | CLOINNGCF_009876345_03135 or CLOINNGCF_009876345_05765 or CLOINNGCF_009876345_05770 or CLOINNGCF_009876345_07105 | -
THRabc: L-threonine transport via ABC system | ATP [cytosol] + H2O [cytosol] + L-Threonine [extracellular space] => ADP [cytosol] + H+ [cytosol] + Phosphate [cytosol] + L-Threonine [cytosol] | several | - | CLOINNGCF_009876345_03135 or CLOINNGCF_009876345_05765 or CLOINNGCF_009876345_05770 or CLOINNGCF_009876345_07105 or (CLOINNGCF_009876345_01800 and CLOINNGCF_009876345_01805 and CLOINNGCF_009876345_01810 and CLOINNGCF_009876345_01815 and CLOINNGCF_009876345_01820) | -
TRPabc | ATP [cytosol] + H2O [cytosol] + L-Tryptophan [extracellular space] => ADP [cytosol] + H+ [cytosol] + Phosphate [cytosol] + L-Tryptophan [cytosol] | several | - | CLOINNGCF_009876345_03135 or CLOINNGCF_009876345_05765 or CLOINNGCF_009876345_05770 or CLOINNGCF_009876345_07105 | -
TYRabc | ATP [cytosol] + H2O [cytosol] + L-Tyrosine [extracellular space] => ADP [cytosol] + H+ [cytosol] + Phosphate [cytosol] + L-Tyrosine [cytosol] | several | - | CLOINNGCF_009876345_03135 or CLOINNGCF_009876345_05765 or CLOINNGCF_009876345_05770 or CLOINNGCF_009876345_07105 | -

Genes: CLOINNGCF_009876345_03135, CLOINNGCF_009876345_05765, CLOINNGCF_009876345_05770, CLOINNGCF_009876345_07105, CLOINNGCF_009876345_22160, CLOINNGCF_009876345_22165, CLOINNGCF_009876345_22170, CLOINNGCF_009876345_00595, CLOINNGCF_009876345_09410, CLOINNGCF_009876345_09605, CLOINNGCF_009876345_17855, CLOINNGCF_009876345_22015, CLOINNGCF_009876345_20880, CLOINNGCF_009876345_20885, CLOINNGCF_009876345_20890, CLOINNGCF_009876345_09065, CLOINNGCF_009876345_09080, CLOINNGCF_009876345_01800, CLOINNGCF_009876345_01805, CLOINNGCF_009876345_01810, CLOINNGCF_009876345_01815, CLOINNGCF_009876345_01820